Pathway: Bacterial secretion system - Synechococcus sp. LA31
KEGG pathway synl03070
Organism: Synechococcus sp. LA31 (Prokaryotes > Bacteria > Cyanobacteriota > Synechococcus)
Genes are placed on KEGG's reference pathway by orthology. The organism may not use every step.
Only part of this genome's gene assignments is listed here.
Class: Environmental Information Processing > Membrane transport

Genes
- secA (KJJ24_11280): (GenBank) preprotein translocase subunit SecA [K03070; EC 7.4.2.8]
- secE (KJJ24_12835): preprotein translocase subunit SecE [K03073]
- secF (KJJ24_03660): preprotein translocase subunit SecF [K03074]
- secG (KJJ24_14475): preprotein translocase subunit SecG [K03075]
- secY (KJJ24_09290): preprotein translocase subunit SecY [K03076]
- ffh (KJJ24_00185): (GenBank) signal recognition particle protein [K03106; EC 3.6.5.4]
- ftsY (KJJ24_11675): fused signal recognition particle receptor [K03110]
- tatC (KJJ24_07580): sec-independent protein translocase protein TatC [K03118]
- yidC (KJJ24_07865): YidC/Oxa1 family membrane protein insertase [K03217]
- KJJ24_00525: peptidase domain-containing ABC transporter [K11004]
- KJJ24_06540: peptidase domain-containing ABC transporter [K11004]
- KJJ24_11355: ATP-binding cassette domain-containing protein [K11004]
